One subsystem of allOutput (diCenzo-GC/S_meliloti_pSymA_swapping), a genome-scale metabolic model of an organism or community that the file does not name: 6 reactions and 11 genes.
The model file names no subsystems; reactions are grouped by the subsystem or pathway that their identifiers have in BiGG, VMH, KEGG or MetaCyc, so a group may be only a fragment of its pathway.

reaction | equation | compartment | EC | gene rule | PMID
5-Oxoproline amidohydrolase (ATP-hydrolysing) | 2 H2O + ATP + 5-Oxoproline => H+ + Phosphate + ADP + L-Glutamate | cytosol | 3.5.2.9 | Annotated_BL225C.CDS.13350 | -
glutathione hydralase (periplasmic) | GSH + H2O <=> L-Glutamate + Cys-Gly | cytosol | 2.3.2.2, 3.4.19.13 | Annotated_BL225C.CDS.13445 | -
L-Glutamate:L-cysteine gamma-ligase (ADP-forming) | ATP + L-Glutamate + L-Cysteine => H+ + Phosphate + ADP + gamma-Glutamylcysteine | cytosol | 6.3.2.2 | Annotated_BL225C.CDS.7528 | -
gamma-L-Glutamyl-L-cysteine:glycine ligase (ADP-forming) | ATP + Glycine + gamma-Glutamylcysteine => GSH + H+ + Phosphate + ADP | cytosol | 6.3.2.3 | Annotated_BL225C.CDS.10579 | -
glutathione:NADP+ oxidoreductase | NADP + 2 GSH <=> NADPH + Oxidized glutathione + H+ | cytosol | 1.6.4.2, 1.8.1.7 | Annotated_BL225C.CDS.8739 | -
membrane alanyl aminopeptidase | H2O + Cys-Gly <=> L-Cysteine + Glycine | cytosol | 3.4.11.1, 3.4.11.2, 3.4.11.23 | Annotated_BL225C.CDS.10393 or Annotated_BL225C.CDS.11821 or Annotated_BL225C.CDS.7789 or (Annotated_BL225C.CDS.12275 or Annotated_BL225C.CDS.8614) or Annotated_BL225C.CDS.7920 | -

Subsystem: Glutathione metabolism